Cardiolipin Biosynthesis CL(18:0/22:6(4Z,7Z,10Z,13Z,16Z,19Z)/16:1(9Z)/14:0) (SMP0213652, PW215345)

Organism: Homo sapiens
Category: Metabolite Pathway / Metabolic

Reactions among these elements
1. Dihydroxyacetone phosphate + NADH => Glycerol 3-phosphate + NAD; enzyme: Glycerol-3-phosphate dehydrogenase [NAD(+)], cytoplasmic (GPD1)
2. LysoPA(18:0/0:0) + Docosahexaenoyl-CoA => PA(18:0/22:6(4Z,7Z,10Z,13Z,16Z,19Z)) + Coenzyme A; enzyme: 1-Acyl-sn-glycerol-3-phosphate acyltransferase epsilon (AGPAT5)
3. Cytidine triphosphate + PA(18:0/22:6(4Z,7Z,10Z,13Z,16Z,19Z)) => Pyrophosphate + CDP-DG(18:0/22:6(4Z,7Z,10Z,13Z,16Z,19Z)); enzyme: Phosphatidate cytidylyltransferase 2 (CDS2)
4. CDP-DG(18:0/22:6(4Z,7Z,10Z,13Z,16Z,19Z)) + Glycerol 3-phosphate => PGP(18:0/22:6(4Z,7Z,10Z,13Z,16Z,19Z)) + Cytidine monophosphate; enzyme: CDP-diacylglycerol--glycerol-3-phosphate 3-phosphatidyltransferase, mitochondrial (PGS1)

Proteins
Glycerol-3-phosphate dehydrogenase [NAD(+)], cytoplasmic (GPD1, P21695); 1-Acyl-sn-glycerol-3-phosphate acyltransferase epsilon (AGPAT5, Q9NUQ2); Phosphatidate cytidylyltransferase 2 (CDS2, O95674); CDP-diacylglycerol--glycerol-3-phosphate 3-phosphatidyltransferase, mitochondrial (PGS1, Q32NB8); Phosphatidylglycerophosphatase and protein-tyrosine phosphatase 1 (PTPMT1, Q8WUK0); Cardiolipin synthase (CRLS1, Q9UJA2); Glycerol-3-phosphate acyltransferase

Genes in the diagram
GPAM

Metabolites
CDP-DG(16:1(9Z)/14:0); CDP-DG(18:0/22:6(4Z,7Z,10Z,13Z,16Z,19Z)); Coenzyme A; Cytidine monophosphate; Cytidine triphosphate; Dihydroxyacetone phosphate; Docosahexaenoyl-CoA; Glycerol 3-phosphate; Heptadecanoyl-CoA; Hydrogen Ion; LysoPA(18:0/0:0); NAD; NADH; PA(18:0/22:6(4Z,7Z,10Z,13Z,16Z,19Z)); PG(16:0/16:0); PGP(18:0/22:6(4Z,7Z,10Z,13Z,16Z,19Z)); Phosphate; Pyrophosphate; Water

Summary
Cardiolipin (CL) is an important component of the inner mitochondrial membrane where it constitutes about 20% of the total lipid composition. It is essential for the optimal function of numerous enzymes that are involved in mitochondrial energy metabolism (Wikipedia). Cardiolipin biosynthesis occurs mainly in the mitochondria, but there also exists an alternative synthesis route for CDP-diacylglycerol that takes place in the endoplasmic reticulum. This second route may supplement this pathway. All membrane-localized enzymes are coloured dark green in the image. First, dihydroxyacetone phosphate (or glycerone phosphate) from glycolysis is used by the cytosolic enzyme glycerol-3-phosphate dehydrogenase [NAD(+)] to synthesize sn-glycerol 3-phosphate. Second, the mitochondrial outer membrane enzyme glycerol-3-phosphate acyltransferase esterifies an acyl-group to the sn-1 position of sn-glycerol 3-phosphate to form 1-acyl-sn-glycerol 3-phosphate (lysophosphatidic acid or LPA). Third, the enzyme 1-acyl-sn-glycerol-3-phosphate acyltransferase converts LPA into phosphatidic acid (PA or 1,2-diacyl-sn-glycerol 3-phosphate) by esterifying an acyl-group to the sn-2 position of the glycerol backbone. PA is then transferred to the inner mitochondrial membrane to continue cardiolipin synthesis. Fourth, magnesium-dependent phosphatidate cytidylyltransferase catalyzes the conversion of PA into CDP-diacylglycerol. Fifth, CDP-diacylglycerol--glycerol-3-phosphate 3-phosphatidyltransferase synthesizes phosphatidylglycerophosphate (PGP). Sixth, phosphatidylglycerophosphatase and protein-tyrosine phosphatase dephosphorylates PGP to form phosphatidylglycerol (PG). Last, cardiolipin synthase catalyzes the synthesis of cardiolipin by transferring a phosphatidyl group from a second CDP-diacylglycerol to PG. It requires a divalent metal cation cofactor.

References
PMID 16678169, PMID 21173190, PMID 22409430, PMID 18238778, PMID 24549054, PMID 7772607, PMID 14702039, PMID 17974005